Tryptophan metabolism in Staphylococcus aureus M0877
Subsystem of AGORA2 Staphylococcus aureus M0877, a genome-scale metabolic model of Staphylococcus aureus M0877, version 2.01. It holds 9 reactions and 15 genes.

- 2 Acetyl-CoA <-> Acetoacetyl-CoA + Coenzyme A in the cytosol. Acetyl Coenzyme A C-Acetyltransferase (EC 2.3.1.9), encoded by (B466_RS16760 or B466_RS04880 or B466_RS05510) or (B466_RS16760 or B466_RS04880). Rhea 21039; KEGG R00238; MetaNetX MNXR95194.
- chorismate + L-glutamine -> anthranilate + L-glutamate + proton + Pyruvate in the cytosol. anthranilate synthase (EC 4.1.3.27), encoded by 1213730.3.1790_2.peg or 1213730.3.1791_1.peg or 1213730.3.2423_2.peg. MetaNetX MNXR32743.
- anthranilate + 5-Phospho-alpha-D-ribose 1-diphosphate -> Diphosphate + N-(5-Phospho-D-ribosyl)anthranilate in the cytosol. anthranilate phosphoribosyltransferase (EC 2.4.2.18), encoded by 1213730.3.1789_5.peg. MetaNetX MNXR68365.
- N-(5-Phospho-D-ribosyl)anthranilate <-> 1-(2-Carboxyphenylamino)-1-deoxy-D-ribulose 5-phosphate in the cytosol. phosphoribosylanthranilate isomerase (EC 5.3.1.24), encoded by 1213730.3.1787_6.peg. MetaNetX MNXR4422.
- 1-(2-Carboxyphenylamino)-1-deoxy-D-ribulose 5-phosphate + proton -> C-(3-Indolyl)-glycerol 3-phosphate + Carbon dioxide + Water in the cytosol. indole-3-glycerol-phosphate synthase (EC 4.1.1.48), encoded by 1213730.3.1788_9.peg. MetaNetX MNXR3091.
- C-(3-Indolyl)-glycerol 3-phosphate + L-serine -> Glyceraldehyde 3-phosphate + Water + L-tryptophan in the cytosol. tryptophan synthase (indoleglycerol phosphate) (EC 4.2.1.20), encoded by 1213730.3.1785_10.peg or 1213730.3.1786_11.peg. MetaNetX MNXR7565.
- C-(3-Indolyl)-glycerol 3-phosphate <-> Glyceraldehyde 3-phosphate + Indole in the cytosol. (1S,2R)-1-C-(indol-3-yl)glycerol 3-phosphate (EC 4.2.1.20), encoded by B466_RS12950 and B466_RS12945. MetaNetX MNXR9546.
- Indole + L-serine -> Water + L-tryptophan in the cytosol. tryptophan synthase (indole) (EC 4.2.1.122, 4.2.1.20), encoded by B466_RS12950 and B466_RS12945.
- chorismate + Ammonium -> anthranilate + Water + proton + Pyruvate in the cytosol. anthranilate synthase 2 (EC 4.1.3.27), encoded by B466_RS12970 and B466_RS12975. MetaNetX MNXR81688.